Stanieria-Cyanosphaera (paromita98/RECONSTRUCTION-OF-GENOME-SCALE-METABOLIC-MODEL): (R)-cysteate degradation
Organism: Stanieria cyanosphaera
7 reactions and 2 genes.

- 2-Oxoglutarate + L-Aspartate ⇌ L-Glutamate + Oxaloacetate in the cytosol. L-Aspartate:2-oxoglutarate aminotransferase (EC 2.6.1.1), encoded by NC_019748_1_1946043_1944889. KEGG R00355; MetaNetX MNXR96079.
- 2-Oxoglutarate + L-Phenylalanine ⇌ L-Glutamate + Phenylpyruvate in the cytosol. L-Phenylalanine:2-oxoglutarate aminotransferase (EC 2.6.1.1, 2.6.1.57, 2.6.1.27), encoded by NC_019748_1_1946043_1944889 or NC_019748_1_3324327_3325463. MetaNetX MNXR102631.
- 2-Oxoglutarate + L-Tyrosine ⇌ L-Glutamate + p-hydroxyphenylpyruvate in the cytosol. L-Tyrosine:2-oxoglutarate aminotransferase (EC 2.6.1.1), encoded by NC_019748_1_1946043_1944889 or NC_019748_1_3324327_3325463. KEGG R00734; MetaNetX MNXR105000.
- 2-Oxoglutarate + L-Cysteine ⇌ L-Glutamate + Mercaptopyruvate in the cytosol. L-Cysteine:2-oxoglutarate aminotransferase (EC 2.6.1.1), encoded by NC_019748_1_1946043_1944889. KEGG R00895, R00896; MetaNetX MNXR96990.
- 2-Oxoglutarate + L-Cysteate ⇌ L-Glutamate + 3-Sulfopyruvate in the cytosol. L-Cysteate:2-oxoglutarate aminotransferase (EC 2.6.1.1), encoded by NC_019748_1_1946043_1944889. KEGG R02433; MetaNetX MNXR95161.
- 2-Oxoglutarate + 3-Sulfinoalanine ⇌ L-Glutamate + 3-Sulfinopyruvate in the cytosol. 3-Sulfino-L-alanine:2-oxoglutarate aminotransferase (EC 2.6.1.1), encoded by NC_019748_1_1946043_1944889. KEGG R02619; MetaNetX MNXR107620.
- 2-Oxoglutarate + (2S,4R)-2-amino-4-hydroxypentanedioate ⇌ L-Glutamate + (2R)-2-hydroxy-4-oxopentanedioate in the cytosol. L-erythro-4-Hydroxyglutamate:2-oxoglutarate aminotransferase (EC 2.6.1.1), encoded by NC_019748_1_1946043_1944889.